A KEGG organism pathway
Organism: Corynebacterium diphtheriae BH8 (Prokaryotes > Bacteria > Actinomycetota > Corynebacterium)
The steps and any description are KEGG's general ones. This genome's genes are matched to them by orthology.

## Reaction sequence 1
1) Cob(II)yrinate a,c diamide => Adenosyl cobyrinate a,c diamide. 2 ATP + 2 Cob(II)yrinate a,c diamide + [Reduced NADPH---hemoprotein reductase] <=> 2 Triphosphate + 2 Adenosyl cobyrinate a,c diamide + [Oxidized NADPH---hemoprotein reductase] (R12184, EC 2.5.1.17). Catalysed by cob(I)alamin adenosyltransferase: CDBH8_1852; cob(I)alamin adenosyltransferase: CDBH8_1483.
2) Adenosyl cobyrinate a,c diamide => Adenosyl cobyrinate hexaamide. Adenosyl cobyrinate a,c diamide + 4 L-Glutamine + 4 ATP + 4 H2O <=> Adenosyl cobyrinate hexaamide + 4 L-Glutamate + 4 Orthophosphate + 4 ADP (R05225, EC 6.3.5.10). Catalysed by adenosylcobyric acid synthase: cobQ (CDBH8_1492).
3) Adenosyl cobyrinate hexaamide => Adenosyl cobinamide. ATP + Adenosyl cobyrinate hexaamide + (R)-1-Aminopropan-2-ol <=> ADP + Orthophosphate + Adenosyl cobinamide (R07302, EC 6.3.1.10). Catalysed by adenosylcobinamide-phosphate synthase: CDBH8_1659.
4) Adenosyl cobinamide => Adenosyl cobinamide phosphate. Adenosyl cobinamide + ATP <=> Adenosyl cobinamide phosphate + ADP (R05221, EC 2.7.1.156). Catalysed by adenosylcobinamide kinase / adenosylcobinamide-phosphate guanylyltransferase: cobU (CDBH8_1619). Alternatively: Adenosyl cobinamide + GTP <=> Adenosyl cobinamide phosphate + GDP (R06558, EC 2.7.1.156). Catalysed by adenosylcobinamide kinase / adenosylcobinamide-phosphate guanylyltransferase: cobU.
* Alternative to steps 3-4: Adenosyl cobyrinate hexaamide => Adenosyl cobinamide phosphate. Adenosyl cobyrinate hexaamide + D-1-Aminopropan-2-ol O-phosphate + ATP <=> Adenosyl cobinamide phosphate + ADP + Orthophosphate (R06529, EC 6.3.1.10). Catalysed by adenosylcobinamide-phosphate synthase: CDBH8_1659.
5) Adenosyl cobinamide phosphate => Adenosine-GDP-cobinamide. Adenosyl cobinamide phosphate + GTP <=> Adenosine-GDP-cobinamide + Diphosphate (R05222, EC 2.7.7.62). Catalysed by adenosylcobinamide kinase / adenosylcobinamide-phosphate guanylyltransferase: cobU.
6) New starting compound: Dimethylbenzimidazole => N1-(5-Phospho-alpha-D-ribosyl)-5,6-dimethylbenzimidazole. Nicotinate D-ribonucleotide + Dimethylbenzimidazole <=> Nicotinate + N1-(5-Phospho-alpha-D-ribosyl)-5,6-dimethylbenzimidazole + H+ (R04148, EC 2.4.2.21). Catalysed by nicotinate-nucleotide--dimethylbenzimidazole phosphoribosyltransferase: cobT (CDBH8_1620).
7) N1-(5-Phospho-alpha-D-ribosyl)-5,6-dimethylbenzimidazole => alpha-Ribazole. N1-(5-Phospho-alpha-D-ribosyl)-5,6-dimethylbenzimidazole + H2O <=> alpha-Ribazole + Orthophosphate (R04594, EC 3.1.3.73). Catalysed by ribonuclease H / adenosylcobalamin/alpha-ribazole phosphatase: rnhA (CDBH8_1652).
8) Adenosine-GDP-cobinamide + alpha-Ribazole => Cobamide coenzyme. Cobamide coenzyme + GMP <=> Adenosine-GDP-cobinamide + alpha-Ribazole (R05223, EC 2.7.8.26). Catalysed by adenosylcobinamide-GDP ribazoletransferase: cobS (CDBH8_1621).

## Reaction sequence 2
1) L-Glutamyl-tRNA(Glu) => (S)-4-Amino-5-oxopentanoate. L-Glutamyl-tRNA(Glu) + NADPH + H+ <=> (S)-4-Amino-5-oxopentanoate + tRNA(Glu) + NADP+ (R04109, EC 1.2.1.70). Catalysed by glutamyl-tRNA reductase: hemA (CDBH8_0339).
2) (S)-4-Amino-5-oxopentanoate => 5-Aminolevulinate. 5-Aminolevulinate <=> (S)-4-Amino-5-oxopentanoate (R02272, EC 5.4.3.8). Catalysed by glutamate-1-semialdehyde 2,1-aminomutase: hemL (CDBH8_0348).
3) 5-Aminolevulinate => Porphobilinogen. 2 5-Aminolevulinate <=> Porphobilinogen + 2 H2O (R00036, EC 4.2.1.24). Catalysed by porphobilinogen synthase: hemB (CDBH8_0342).
4) Porphobilinogen => Hydroxymethylbilane. 4 Porphobilinogen + H2O <=> Hydroxymethylbilane + 4 Ammonia (R00084, EC 2.5.1.61). Catalysed by hydroxymethylbilane synthase: hemC (CDBH8_0340).
5) Hydroxymethylbilane => Uroporphyrinogen III. Hydroxymethylbilane <=> Uroporphyrinogen III + H2O (R03165, EC 4.2.1.75). Catalysed by uroporphyrinogen III methyltransferase / synthase: hemD (CDBH8_0341).
6) Uroporphyrinogen III => Coproporphyrinogen III. Uroporphyrinogen III <=> Coproporphyrinogen III + 4 CO2 (R03197, EC 4.1.1.37). Catalysed by uroporphyrinogen decarboxylase: hemE (CDBH8_0346).
7) Coproporphyrinogen III => Coproporphyrin III. Coproporphyrinogen III + 3 Oxygen <=> Coproporphyrin III + 3 Hydrogen peroxide (R04178, EC 1.3.3.15). Catalysed by protoporphyrinogen/coproporphyrinogen III oxidase: hemG (CDBH8_0347).
8) Coproporphyrin III => Fe-coproporphyrin III. Fe-coproporphyrin III + 2 H+ <=> Coproporphyrin III + Fe2+ (R11329, EC 4.99.1.9). Catalysed by protoporphyrin/coproporphyrin ferrochelatase: hemH (CDBH8_1259).
9) Fe-coproporphyrin III => Heme. Fe-coproporphyrin III + 2 Hydrogen peroxide <=> Heme + 2 CO2 + 4 H2O (R11522, EC 1.3.98.5). Catalysed by hydrogen peroxide-dependent heme synthase: CDBH8_1388.

## Reaction sequence 3
1) Uroporphyrinogen III => Precorrin 2. 2 S-Adenosyl-L-methionine + Uroporphyrinogen III <=> 2 S-Adenosyl-L-homocysteine + Precorrin 2 (R03194, EC 2.1.1.107). Catalysed by uroporphyrin-III C-methyltransferase: CDBH8_1478; uroporphyrinogen III methyltransferase / synthase: hemD.
2) Precorrin 2 => Precorrin 3A. S-Adenosyl-L-methionine + Precorrin 2 <=> S-Adenosyl-L-homocysteine + Precorrin 3A + H+ (R03948, EC 2.1.1.130). Catalysed by precorrin-2 C20-methyltransferase / precorrin-3B C17-methyltransferase: cobIJ (CDBH8_1211).
3) Precorrin 3A => Precorrin 3B. Precorrin 3A + Oxygen + NADH + H+ <=> Precorrin 3B + NAD+ + H2O (R05217, EC 1.14.13.83). Catalysed by precorrin-3B synthase: CDBH8_1209.
4) Precorrin 3B => Precorrin 4. S-Adenosyl-L-methionine + Precorrin 3B <=> S-Adenosyl-L-homocysteine + Precorrin 4 (R05180, EC 2.1.1.131). Catalysed by precorrin-2 C20-methyltransferase / precorrin-3B C17-methyltransferase: cobIJ.
5) Precorrin 4 => Precorrin 5. S-Adenosyl-L-methionine + Precorrin 4 <=> S-Adenosyl-L-homocysteine + Precorrin 5 (R05181, EC 2.1.1.133). Catalysed by precorrin-4/cobalt-precorrin-4 C11-methyltransferase: cobM (CDBH8_1213).
6) Precorrin 5 => Precorrin 6X. Precorrin 6X + Acetate + S-Adenosyl-L-homocysteine <=> Precorrin 5 + S-Adenosyl-L-methionine + H2O (R05219, EC 2.1.1.152). Catalysed by precorrin-6A synthase: CDBH8_0779.
7) Precorrin 6X => Precorrin 6Y. Precorrin 6Y + NADP+ <=> Precorrin 6X + NADPH + H+ (R05150, EC 1.3.1.54). Catalysed by precorrin-6A/cobalt-precorrin-6A reductase: cobK (CDBH8_1212).
8) Precorrin 6Y => Precorrin 8X. 2 S-Adenosyl-L-methionine + Precorrin 6Y <=> 2 S-Adenosyl-L-homocysteine + Precorrin 8X + CO2 (R05149, EC 2.1.1.132). Catalysed by precorrin-6B C5,15-methyltransferase / cobalt-precorrin-6B C5,C15-methyltransferase: cobL (CDBH8_1214).
9) Precorrin 8X <=> Hydrogenobyrinate (R05177, EC 5.4.99.61). Catalysed by precorrin-8X/cobalt-precorrin-8 methylmutase: cobH (CDBH8_1210).
10) Hydrogenobyrinate => Hydrogenobyrinate a,c diamide. Hydrogenobyrinate + 2 L-Glutamine + 2 ATP + 2 H2O <=> Hydrogenobyrinate a,c diamide + 2 Orthophosphate + 2 L-Glutamate + 2 ADP (R05224, EC 6.3.5.9). Catalysed by cobyrinic acid a,c-diamide synthase: CDBH8_1482.
11) Hydrogenobyrinate a,c diamide => Cob(II)yrinate a,c diamide. Hydrogenobyrinate a,c diamide + Cobalt ion + ATP + H2O <=> Cob(II)yrinate a,c diamide + Orthophosphate + ADP + H+ (R05227, EC 6.6.1.2). Catalysed by cobaltochelatase CobN: cobN (CDBH8_1208).

## Reaction sequence 4 (genes listed for only part of it)
1) L-Glutamate => L-Glutamyl-tRNA(Glu). tRNA(Glu) + L-Glutamate + ATP <=> L-Glutamyl-tRNA(Glu) + Diphosphate + AMP (R05578, EC 6.1.1.17). Catalysed by glutamyl-tRNA synthetase: gltX (CDBH8_0204), gltS (CDBH8_1095).
2) L-Glutamyl-tRNA(Glu) => (S)-4-Amino-5-oxopentanoate. Reaction R04109 (hemA), as in step 1 of reaction sequence 2.
3) (S)-4-Amino-5-oxopentanoate => 5-Aminolevulinate. Reaction R02272 (hemL), as in step 2 of reaction sequence 2.
4) 5-Aminolevulinate => Porphobilinogen. Reaction R00036 (hemB), as in step 3 of reaction sequence 2.
5) Porphobilinogen => Hydroxymethylbilane. Reaction R00084 (hemC), as in step 4 of reaction sequence 2.
6) Hydroxymethylbilane => Uroporphyrinogen III. Reaction R03165 (hemD), as in step 5 of reaction sequence 2.
7) Uroporphyrinogen III => Coproporphyrinogen III. Reaction R03197 (hemE), as in step 6 of reaction sequence 2.
8) Coproporphyrinogen III => Protoporphyrinogen IX. Reaction R03220 or R06895. No gene is listed for this step.
9) Protoporphyrinogen IX => Protoporphyrin. Protoporphyrinogen IX + 3 Oxygen <=> Protoporphyrin + 3 Hydrogen peroxide (R03222, EC 1.3.3.4). Catalysed by protoporphyrinogen/coproporphyrinogen III oxidase: hemG.
10) Protoporphyrin => Heme. Protoporphyrin + Fe2+ <=> Heme + 2 H+ (R00310, EC 4.98.1.1). Catalysed by protoporphyrin/coproporphyrin ferrochelatase: hemH.

## Further reactions
* Cobalt-sirohydrochlorin => Cobalt-factor III. Cobalt-sirohydrochlorin + S-Adenosyl-L-methionine <=> Cobalt-factor III + S-Adenosyl-L-homocysteine (R05808, EC 2.1.1.151). Catalysed by precorrin-2 C20-methyltransferase / precorrin-3B C17-methyltransferase: cobIJ.
* Cobalt-precorrin 4 => Cobalt-precorrin 5A. Cobalt-precorrin 4 + S-Adenosyl-L-methionine <=> Cobalt-precorrin 5A + S-Adenosyl-L-homocysteine (R05810, EC 2.1.1.271). Catalysed by precorrin-4/cobalt-precorrin-4 C11-methyltransferase: cobM.
* Cobalt-precorrin 6 => Cobalt-dihydro-precorrin 6. Cobalt-precorrin 6 + NADH + H+ <=> Cobalt-dihydro-precorrin 6 + NAD+ (R05812, EC 1.3.1.106). Catalysed by precorrin-6A/cobalt-precorrin-6A reductase: cobK.
* Cobalt-dihydro-precorrin 6 => Cobalt-precorrin 7. Cobalt-dihydro-precorrin 6 + S-Adenosyl-L-methionine <=> Cobalt-precorrin 7 + S-Adenosyl-L-homocysteine + CO2 (R07774, EC 2.1.1.196). Catalysed by precorrin-6B C5,15-methyltransferase / cobalt-precorrin-6B C5,C15-methyltransferase: cobL.
* Cobalt-precorrin 7 => Cobalt-precorrin 8. Cobalt-precorrin 7 + S-Adenosyl-L-methionine <=> Cobalt-precorrin 8 + S-Adenosyl-L-homocysteine (R07775, EC 2.1.1.289). Catalysed by precorrin-6B C5,15-methyltransferase / cobalt-precorrin-6B C5,C15-methyltransferase: cobL.
* Cobalt-precorrin 8 <=> Cobyrinate (R05814, EC 5.4.99.60). Catalysed by precorrin-8X/cobalt-precorrin-8 methylmutase: cobH.
* Cobyrinate => Cob(II)yrinate a,c diamide. Cobyrinate + 2 L-Glutamine + 2 ATP + 2 H2O <=> Cob(II)yrinate a,c diamide + 2 L-Glutamate + 2 ADP + 2 Orthophosphate (R05815, EC 6.3.5.11). Catalysed by cobyrinic acid a,c-diamide synthase: CDBH8_1482.
* Fe-coproporphyrin III => Heme. Fe-coproporphyrin III + 2 S-Adenosyl-L-methionine <=> Heme + 2 CO2 + 2 5'-Deoxyadenosine + 2 L-Methionine (R12002, EC 1.3.98.6). Catalysed by AdoMet-dependent heme synthase: CDBH8_1135.
* Cob(I)yrinate a,c diamide => Adenosyl cobyrinate a,c diamide. Cob(I)yrinate a,c diamide + ATP <=> Adenosyl cobyrinate a,c diamide + Triphosphate (R05220, EC 2.5.1.17). Catalysed by cob(I)alamin adenosyltransferase: CDBH8_1852; cob(I)alamin adenosyltransferase: CDBH8_1483.
* Uroporphyrinogen I => Coproporphyrinogen I. Uroporphyrinogen I <=> Coproporphyrinogen I + 4 CO2 (R04972, EC 4.1.1.37). Catalysed by uroporphyrinogen decarboxylase: hemE.
* Protoporphyrin => Magnesium protoporphyrin. ATP + Protoporphyrin + Magnesium cation + H2O <=> ADP + Orthophosphate + Magnesium protoporphyrin + 2 H+ (R03877, EC 6.6.1.1). Catalysed by magnesium chelatase subunit I: chlI2 (CDBH8_1485).
* Fe2+ => Fe3+. Oxygen + 4 Fe2+ + 4 H+ <=> 4 Fe3+ + 2 H2O (R00078, EC 1.16.3.1). Catalysed by multicopper oxidase: mco (CDBH8_0061).
* Heme => Heme O. Heme + H2O + trans,trans-Farnesyl diphosphate <=> Heme O + Diphosphate (R07411, EC 2.5.1.141). Catalysed by heme o synthase: ctaB (CDBH8_1278).
* Heme O => Heme A. Heme O + H2O + 2 Acceptor <=> Heme A + 2 Reduced acceptor (R07412, EC 1.17.99.9). Catalysed by heme a synthase: ctaA (CDBH8_1277).
* Heme => Biliverdin + Fe2+. Heme + 6 Reduced ferredoxin + 3 Oxygen + 6 H+ <=> Biliverdin + Fe2+ + CO + 6 Oxidized ferredoxin + 3 H2O (R11579, EC 1.14.15.20). Catalysed by heme oxygenase (biliverdin-producing, ferredoxin): hmuO (CDBH8_1642).
* Cob(I)alamin => Cobamide coenzyme. ATP + Cob(I)alamin <=> Triphosphate + Cobamide coenzyme (R01492, EC 2.5.1.17). Catalysed by cob(I)alamin adenosyltransferase: CDBH8_1852; cob(I)alamin adenosyltransferase: CDBH8_1483.
* Cobinamide => Adenosyl cobinamide. ATP + Cobinamide <=> Triphosphate + Adenosyl cobinamide (R07268, EC 2.5.1.17). Catalysed by cob(I)alamin adenosyltransferase: CDBH8_1852; cob(I)alamin adenosyltransferase: CDBH8_1483.

## Compounds on the reference map, across all species
L-Glutamate; Heme; Glycine; L-Threonine; Cobamide coenzyme; 5-Aminolevulinate; Bilirubin; Biliverdin; Cytochrome c; Cob(II)alamin; Siroheme; Cob(I)alamin; Porphobilinogen; Aquacob(III)alamin; Hydroxymethylbilane; Uroporphyrinogen III; Protoporphyrinogen IX; Hemoglobin; Chlorophyllide; Protoporphyrin; Precorrin 2; Uroporphyrin III; 4,5-Dioxopentanoate; Cyanocobalamin; Protochlorophyllide; L-Glutamyl-tRNA(Glu); Transferrin[Fe(II)]2; Dimethylbenzimidazole; Transferrin[Fe(III)]2; (R)-1-Aminopropan-2-ol; Coproporphyrinogen III; Aminoimidazole ribotide; Magnesium protoporphyrin; (S)-4-Amino-5-oxopentanoate; D-1-Aminopropan-2-ol O-phosphate; Magnesium protoporphyrin monomethyl ester; N1-(5-Phospho-alpha-D-ribosyl)-5,6-dimethylbenzimidazole; Chlorophyll a; Chlorophyll b; Uroporphyrinogen I; Uroporphyrin I; Coproporphyrinogen I; Coproporphyrin I; Coproporphyrin III; Precorrin 3A; Cobyrinate; Cobinamide; alpha-Ribazole; Coenzyme F430; Sirohydrochlorin; Apoferritin; Apotransferrin; Oxyhemoglobin; Myoglobin; Cytochrome a; Catalase; Peroxidase; (3Z)-Phycocyanobilin; Bilirubin beta-diglucuronide; L-Urobilinogen; I-Urobilinogen; D-Urobilinogen; L-Urobilin; Urobilin; D-Urobilin; Pheophytin a; Bacteriopheophytin; (3Z)-Phycoerythrobilin; (3Z)-Phytochromobilin; Precorrin 6Y; Precorrin 6X; Hydrogenobyrinate; Precorrin 3B; Precorrin 4; Precorrin 8X; Precorrin 5; Hydrogenobyrinate a,c diamide; Cob(II)yrinate a,c diamide; Cob(I)yrinate a,c diamide; Adenosyl cobyrinate a,c diamide; Adenosyl cobyrinate hexaamide; Adenosyl cobinamide; Adenosyl cobinamide phosphate; Adenosine-GDP-cobinamide; Bacteriochlorophyll a; Bacteriochlorophyll b; Cobalt-sirohydrochlorin; Cobalt-precorrin 4; Cobalt-precorrin 6; Cobalt-dihydro-precorrin 6; Cobalt-precorrin 8; 15,16-Dihydrobiliverdin; 13(1)-Hydroxy-magnesium-protoporphyrin IX 13-monomethyl ester; 13(1)-Oxo-magnesium-protoporphyrin IX 13-monomethyl ester; Divinylprotochlorophyllide; Divinyl chlorophyllide a; Divinylchlorophyll a; Zn-Bacteriochlorophyll a; L-Threonine O-3-phosphate; Fe2+; Fe3+; Heme A; Heme O; Cobalt-precorrin 5A; Cobalt-precorrin 5B; Cobalt-precorrin 7; 7(1)-Hydroxychlorophyllide a; Chlorophyllide b; Cobalt-factor III; Pheophorbide a; Red chlorophyll catabolite; Pyropheophorbide a; Primary fluorescent chlorophyll catabolite; 7(1)-Hydroxychlorophyll a; 3-Vinylbacteriochlorophyllide a; 3-Hydroxyethylbacteriochlorophyllide a; 3-Hydroxyethylchlorophyllide a; Bacteriochlorophyllide a; Bacteriochlorophyllide b; 8-Ethyl-12-methyl-3-vinylbacteriochlorophyllide d; Bacteriochlorophyllide d; Bacteriochlorophyllide c; Bacteriochlorophyll d; Bacteriochlorophyll c; Ferritin; 5-Oxo-delta-bilirubin; Geranylgeranyl bacteriochlorophyllide a; Fe-coproporphyrin III; 8,12-Diethyl-3-vinylbacteriochlorophyllide d; 12-Ethyl-8-propyl-3-vinylbacteriochlorophyllide d; 12-Ethyl-8-isobutyl-3-vinylbacteriochlorophyllide d; 8-Ethyl-12-methylbacteriochlorophyllide d; 8,12-Diethylbacteriochlorophyllide d; 12-Ethyl-8-propylbacteriochlorophyllide d; 12-Ethyl-8-isobutylbacteriochlorophyllide d; Geranylgeranyl bacteriochlorophyllide b; Nickel-sirohydrochlorin; Nickel-sirohydrochlorin a,c-diamide; 15,17(3)-Seco-F430-17(3)-acid; Bacteriochlorophyllide e; Biliverdin-IX-delta; Biliverdin-IX-beta; 5-Hydroxybenzimidazole; 12,18-Didecarboxysiroheme; Dihydro-heme d1; Heme d1; 5-Methoxybenzimidazole; 5-Methoxy-6-methylbenzimidazole

The pathway described above: Porphyrin metabolism - Corynebacterium diphtheriae BH8
KEGG pathway cdb00860
Class: Metabolism > Metabolism of cofactors and vitamins

Porphyrins are a group of chemical compounds with the backbone ring structure consisting of four linked pyrrole units. Metal complexes of porphyrins, as well as those of corrinoids with the one-carbon shorter ring structure, play important biological roles. They include iron-containing heme, magnesium-containing chlorophyll, nickel-containing coenzyme F430 and cobalt-containing cobamide (such as vitamin B12 coenzyme) as shown in this map.

## Modules complete in this genome
* Cobalamin biosynthesis, cobyrinate a,c-diamide => cobalamin (M00122)
* Heme biosynthesis, bacteria, glutamyl-tRNA => coproporphyrin III => heme (M00926)

## Related pathways
* Purine metabolism; Alanine, aspartate and glutamate metabolism; Glycine, serine and threonine metabolism; Riboflavin metabolism
